pair2_40-160GAP (csiro/PLUM): Oxidative Phosphorylation
Organism: Pseudomonas aeruginosa PAO1
9 reactions and 35 genes.
The model file names no subsystems; reactions are grouped by the subsystem or pathway that their identifiers have in BiGG, VMH, KEGG or MetaCyc, so a group may be only a fragment of its pathway.

1. ATP synthase (four protons for one ATP), EC 3.6.3.14
   ADP [cytosol] + 4 H+ [extracellular] + Phosphate [cytosol] ⇌ ATP [cytosol] + H2O [cytosol] + 3 H+ [cytosol]
   Genes: fliI [PA1104] or PA1697 or (atpA [PA5556] and atpB [PA5560] and atpC [PA5553] and atpD [PA5554] and atpE [PA5559] and atpF [PA5558] and atpG [PA5555] and atpH [PA5557] and atpI [PA5561])

2. cytochrome oxidase bo3 (ubiquinol-8: 2.5 protons)
   2.5 H+ [cytosol] + 0.5 O2 [cytosol] + Ubiquinol-8 [cytosol] → H2O [cytosol] + 2.5 H+ [extracellular] + Ubiquinone-8 [cytosol]
   Genes: cyoA [PA1317] and cyoB [PA1318] and cyoC [PA1319] and cyoD [PA1320] and cyoE [PA1321]

3. formate dehydrogenase (quinone-8: 2 protons), EC 1.2.2.1
   Formate [cytosol] + 3 H+ [cytosol] + Ubiquinone-8 [cytosol] → CO2 [cytosol] + 2 H+ [extracellular] + Ubiquinol-8 [cytosol]
   Genes: fdnI [PA4810] and fdnH [PA4811] and fdnG [PA4812]

4. glycerol-3-phosphate dehydrogenase (ubiquinone-8)
   sn-Glycerol 3-phosphate + Ubiquinone-8 → Dihydroxyacetone phosphate + Ubiquinol-8  (cytosol)
   Genes: PA3025 or glpD [PA3584]

5. Nitrate reductase (Ubiquinol-8)
   2 H+ [cytosol] + Nitrate [cytosol] + Ubiquinol-8 [cytosol] → H2O [cytosol] + 2 H+ [extracellular] + Nitrite [cytosol] + Ubiquinone-8 [cytosol]
   Genes: napA [PA1174] or (narG [PA3875] and narH [PA3874] and narI [PA3872] and narJ [PA3873])

6. pyruvate oxidase
   H2O + Pyruvate + Ubiquinone-8 → Acetate + CO2 + Ubiquinol-8  (cytosol)
   Genes: poxB [PA5297]

7. succinate dehyrdogenase
   FADH2 + Ubiquinone-8 ⇌ FAD + Ubiquinol-8  (cytosol)
   Genes: sdhA [PA1583] and sdhB [PA1584] and sdhC [PA1581] and sdhD [PA1582]

8. NAD(P) transhydrogenase, EC 1.6.1.1
   2 H+ [extracellular] + Nicotinamide adenine dinucleotide - reduced [cytosol] + Nicotinamide adenine dinucleotide phosphate [cytosol] → 2 H+ [cytosol] + Nicotinamide adenine dinucleotide [cytosol] + Nicotinamide adenine dinucleotide phosphate - reduced [cytosol]
   Genes: pntAA [PA0195] and pntB [PA0196]

9. thioredoxin reductase (NADPH), EC 1.6.4.5, 1.8.1.9
   H+ + Nicotinamide adenine dinucleotide phosphate - reduced + Oxidized thioredoxin → Nicotinamide adenine dinucleotide phosphate + Reduced thioredoxin  (cytosol)
   Genes: trxB1 [PA2616] or trxB2 [PA0849]

Genes: fliI, PA1697, atpA, atpB, atpC, atpD, atpE, atpF, atpG, atpH, atpI, cyoA, cyoB, cyoC, cyoD, cyoE, fdnI, fdnH, fdnG, PA3025, glpD, napA, narG, narH, narI, narJ, poxB, sdhA, sdhB, sdhC, sdhD, pntAA, pntB, trxB1, trxB2